One subsystem of Gut microbiome atlas model msp_0276, a genome-scale metabolic model of Flavonifractor sp. An10 (metagenomic species pangenome msp_0276): 5 reactions.
The model file names no subsystems; reactions are grouped by the subsystem or pathway that their identifiers have in BiGG, VMH, KEGG or MetaCyc, so a group may be only a fragment of its pathway.

1. (S)-3-Hydroxybutanoyl-CoA:NADP+ oxidoreductase, EC 1.1.1.157
   NADPH + H+ + Acetoacetyl-CoA → NADP + (S)-3-Hydroxybutyryl-CoA  (cytosol)

2. 4-Carboxymuconolactone carboxy-lyase, EC 4.1.1.44
   H+ + 4-Carboxymuconolactone ⇌ CO2 + 3-oxoadipate-enol-lactone  (cytosol)

3. 4-Carboxymethylbut-3-en-4-olide enol-lactonohydrolase, EC 3.1.1.24
   H2O + 3-oxoadipate-enol-lactone → H+ + 3-Oxoadipate  (cytosol)

4. rxn03864, EC 1.1.1.-
   NADH + H+ + 2-Oxocyclohexane-1-carbonyl-CoA → NAD + 2-Hydroxycyclohexane-1-carboxyl-CoA  (cytosol)

5. dicarboxylate 3oxoacyl-coa thiolase (c7:0), EC 2.3.1.-
   CoA + 3-Ketopimelyl-CoA → Acetyl-CoA + Glutaryl-CoA  (cytosol)

Subsystem: Benzoate degradation